A KEGG organism pathway
Organism: Clostridium botulinum A3 Loch Maree (Prokaryotes > Bacteria > Clostridia > Clostridium)
Derived from the reference map by orthology, which does not show that the pathway is active here.

## Reactions
  Acetyl-CoA => Acetoacetyl-CoA. 2 Acetyl-CoA <=> CoA + Acetoacetyl-CoA (R00238, EC 2.3.1.9). Catalysed by acetyl-CoA C-acetyltransferase: CLK_2598.
  Hydrogen peroxide => Oxygen. 2 Hydrogen peroxide <=> Oxygen + 2 H2O (R00009, EC 1.11.1.6). Catalysed by catalase: CLK_2255.
  Glyoxylate + L-Glutamate => 2-Oxoglutarate + Glycine. Glycine + 2-Oxoglutarate <=> Glyoxylate + L-Glutamate (R00372, EC 2.6.1.-). Catalysed by 2-aminoadipate transaminase: CLK_1183.
  Glyoxylate => Glycine. L-Alanine + Glyoxylate <=> Pyruvate + Glycine (R00369, EC 2.6.1.-). Catalysed by 2-aminoadipate transaminase: CLK_1183.
  Glycine => L-Serine. 5,10-Methylenetetrahydrofolate + Glycine + H2O <=> Tetrahydrofolate + L-Serine (R00945, EC 2.1.2.1). Catalysed by glycine hydroxymethyltransferase: glyA (CLK_1980).
  Glycine => Ammonia. Glycine + Tetrahydrofolate + NAD+ <=> 5,10-Methylenetetrahydrofolate + Ammonia + CO2 + NADH + H+ (R01221, EC 1.4.1.27). Catalysed by glycine cleavage system P protein (glycine dehydrogenase) subunit 1: gcvPA (CLK_0099); glycine cleavage system P protein (glycine dehydrogenase) subunit 2: gcvPB (CLK_0100); dihydrolipoyl dehydrogenase: lpdA (CLK_0101), acoL (CLK_1098); glycine cleavage system T protein (aminomethyltransferase): gcvT (CLK_0097); glycine cleavage system H protein: gcvH (CLK_0098).
  Citrate <=> cis-Aconitate. Citrate <=> cis-Aconitate + H2O (R01325, EC 4.2.1.3). Catalysed by aconitate hydratase A / 2-methylisocitrate dehydratase: CLK_3620.
  cis-Aconitate <=> Isocitrate. Isocitrate <=> cis-Aconitate + H2O (R01900, EC 4.2.1.3). Catalysed by aconitate hydratase A / 2-methylisocitrate dehydratase: CLK_3620.
  Oxalate => Formate. Oxalate <=> Formate + CO2 (R00522, EC 4.1.1.2). Catalysed by oxalate decarboxylase: oxdD (CLK_0281).
  L-Glutamate => L-Glutamine. ATP + L-Glutamate + Ammonia <=> ADP + Orthophosphate + L-Glutamine (R00253, EC 6.3.1.2). Catalysed by glutamine synthetase: CLK_3033.
  Hydroxypyruvate <=> 2-Hydroxy-3-oxopropanoate (R01394, EC 5.3.1.22). Catalysed by hydroxypyruvate isomerase: CLK_1596.
  4-Hydroxy-2-oxoglutarate <=> Pyruvate + Glyoxylate (R00470, EC 4.1.3.42). Catalysed by 2-dehydro-3-deoxyphosphogluconate aldolase / (4S)-4-hydroxy-2-oxoglutarate aldolase: eda (CLK_3485).

This pathway is Glyoxylate and dicarboxylate metabolism - Clostridium botulinum A3 Loch Maree.
KEGG pathway cbl00630
Class: Metabolism > Carbohydrate metabolism

## Modules complete in this genome
  Glycine cleavage system (M00621)
